Model Exported from COBRA Toolbox (emilpaulitz/PCM): MetaCyc:ammonia assimilation cycle II
Organism: an organism or community that the file does not name
4 reactions and 4 genes.

reaction | equation | compartment | EC | gene rule | PMID
GlnS_h: Gln synthetase | Adenosine 5-triphosphate + Glutamate + Ammonia + 2.09131 prot_G01382 -> Adenosine 5-diphosphate + Orthophosphate + Glutamine + H+, proton | chloroplast | 6.3.1.2 | ATN13_5G36140 | -
R00021_EXP_1: L-glutamate:ferredoxin oxidoreductase (transaminating) | alpha-Ketoglutarate, 2-Oxoglutarate + Glutamine + 2 H+, proton + 2 Reduced ferredoxin + 0.30047 prot_G00603 -> 2 Glutamate + 2 Oxidized ferredoxin | chloroplast | 1.4.7.1 | ATN13_2G40270 | -
R00021_EXP_2: L-glutamate:ferredoxin oxidoreductase (transaminating) | alpha-Ketoglutarate, 2-Oxoglutarate + Glutamine + 2 H+, proton + 2 Reduced ferredoxin + 0.298901 prot_G01294 -> 2 Glutamate + 2 Oxidized ferredoxin | chloroplast | 1.4.7.1 | ATN13_5G13020 | -
R00021_EXP_3: L-glutamate:ferredoxin oxidoreductase (transaminating) | alpha-Ketoglutarate, 2-Oxoglutarate + Glutamine + 2 H+, proton + 2 Reduced ferredoxin + 0.409501 prot_G01546 -> 2 Glutamate + 2 Oxidized ferredoxin | chloroplast | 1.4.7.1 | ATN13_5G52560 | -

Genes: ATN13_5G36140, ATN13_2G40270, ATN13_5G13020, ATN13_5G52560